Nucleotide excision repair - Rahnella aceris ZF458
KEGG pathway race03420
Organism: Rahnella aceris ZF458 (Prokaryotes > Bacteria > Enterobacteria > Rahnella)
Genes are placed on KEGG's reference pathway by orthology. The organism may not use every step.
Class: Genetic Information Processing > Replication and repair

Genes
ligB (JHW33_16255): NAD-dependent DNA ligase LigB [K01972; EC 6.5.1.2]
ligA (JHW33_22260): NAD-dependent DNA ligase LigA [K01972; EC 6.5.1.2]
polA (JHW33_16360): DNA polymerase I [K02335; EC 2.7.7.7]
uvrD (JHW33_15570): DNA helicase II [K03657; EC 5.6.2.4]
uvrA (JHW33_14655): excinuclease ABC subunit A [K03701]
uvrB (JHW33_09645): excinuclease ABC subunit B [K03702]
uvrC (JHW33_09210): excinuclease ABC subunit C [K03703]
mfd (JHW33_08875): transcription-repair coupling factor [K03723; EC 5.6.2.4]
